A KEGG organism pathway
Organism: Lactococcus lactis subsp. lactis KF147 (Prokaryotes > Bacteria > Bacilli > Lactococcus)
The steps and any description are KEGG's general ones. This genome's genes are matched to them by orthology.

## Reaction sequence 1 (genes listed for only part of it)
(1) L-Aspartate => 4-Phospho-L-aspartate. ATP + L-Aspartate <=> ADP + 4-Phospho-L-aspartate (R00480, EC 2.7.2.4). Catalysed by aspartate kinase: thrA (LLKF_0760).
(2) 4-Phospho-L-aspartate => L-Aspartate 4-semialdehyde. L-Aspartate 4-semialdehyde + Orthophosphate + NADP+ <=> 4-Phospho-L-aspartate + NADPH + H+ (R02291, EC 1.2.1.11). Catalysed by aspartate-semialdehyde dehydrogenase: asd (LLKF_1775).
(3) L-Aspartate 4-semialdehyde <=> L-Homoserine. L-Homoserine + NAD+ <=> L-Aspartate 4-semialdehyde + NADH + H+ (R01773, EC 1.1.1.3). Catalysed by homoserine dehydrogenase: hom (LLKF_1185). Alternatively: L-Homoserine + NADP+ <=> L-Aspartate 4-semialdehyde + NADPH + H+ (R01775, EC 1.1.1.3). Catalysed by homoserine dehydrogenase: hom.
(4) L-Homoserine <=> O-Succinyl-L-homoserine. Succinyl-CoA + L-Homoserine <=> CoA + O-Succinyl-L-homoserine (R01777, EC 2.3.1.46). Catalysed by homoserine O-succinyltransferase/O-acetyltransferase: metA (LLKF_2112).
(5) O-Succinyl-L-homoserine => L-Cystathionine. O-Succinyl-L-homoserine + L-Cysteine <=> L-Cystathionine + Succinate (R03260, EC 2.5.1.48). Catalysed by cystathionine gamma-synthase: cgs (LLKF_2111).
(6) From the product of step 3: L-Homoserine => O-Phospho-L-homoserine. ATP + L-Homoserine <=> ADP + O-Phospho-L-homoserine (R01771, EC 2.7.1.39). Catalysed by homoserine kinase: thrB (LLKF_1186).
(7) O-Phospho-L-homoserine => L-Cystathionine. Reaction R13363. No gene is listed for this step.
(8) L-Cystathionine => L-Homocysteine. L-Cystathionine + H2O <=> L-Homocysteine + Ammonia + Pyruvate (R01286, EC 4.4.1.13). Catalysed by cysteine-S-conjugate beta-lyase: cblB (LLKF_0801); cysteine-S-conjugate beta-lyase: cblA (LLKF_2110).
(9) L-Homocysteine => L-Methionine. 5-Methyltetrahydropteroyltri-L-glutamate + L-Homocysteine <=> Tetrahydropteroyltri-L-glutamate + L-Methionine (R04405, EC 2.1.1.14). Catalysed by 5-methyltetrahydropteroyltriglutamate--homocysteine methyltransferase: metE (LLKF_1320).

## Reaction sequence 2
(1) L-Serine <=> O-Acetyl-L-serine. L-Serine + Acetyl-CoA <=> O-Acetyl-L-serine + CoA (R00586, EC 2.3.1.30). Catalysed by serine O-acetyltransferase: cysE (LLKF_2046).
(2) O-Acetyl-L-serine + Hydrogen sulfide => L-Cysteine. O-Acetyl-L-serine + Hydrogen sulfide <=> L-Cysteine + Acetate (R00897, EC 2.5.1.47). Catalysed by cysteine synthase: cysK (LLKF_0518), cysK (LLKF_0802).

## Reaction sequence 3 (genes listed for only part of it)
(1) L-Methionine => S-Adenosyl-L-methionine. Orthophosphate + Diphosphate + S-Adenosyl-L-methionine <=> ATP + L-Methionine + H2O (R00177, EC 2.5.1.6). Catalysed by S-adenosylmethionine synthetase: metK (LLKF_2095).
(2) S-Adenosyl-L-methionine => S-Adenosyl-L-homocysteine. Reaction R10404. No gene is listed for this step.
(3) S-Adenosyl-L-homocysteine => S-Ribosyl-L-homocysteine. S-Adenosyl-L-homocysteine + H2O <=> S-Ribosyl-L-homocysteine + Adenine (R00194, EC 3.2.2.9). Catalysed by adenosylhomocysteine nucleosidase: pfs (LLKF_2073).
(4) S-Ribosyl-L-homocysteine => L-Homocysteine. S-Ribosyl-L-homocysteine <=> (S)-4,5-Dihydroxypentane-2,3-dione + L-Homocysteine (R01291, EC 4.4.1.21). Catalysed by S-ribosylhomocysteine lyase: luxS (LLKF_0263).
(5) L-Homocysteine => L-Cystathionine. Reaction R10305. No gene is listed for this step.
(6) L-Cystathionine <=> L-Cysteine. Reaction R01001. No gene is listed for this step.

## Further reactions
* 5'-Methylthioadenosine => 5-Methylthio-D-ribose. 5'-Methylthioadenosine + H2O <=> Adenine + 5-Methylthio-D-ribose (R01401, EC 3.2.2.9). Catalysed by adenosylhomocysteine nucleosidase: pfs.
* S-Adenosyl-L-methionine => S-Adenosyl-L-homocysteine. S-Adenosyl-L-methionine + DNA cytosine <=> S-Adenosyl-L-homocysteine + 5-Methylcytosine in DNA (R04858, EC 2.1.1.37). Catalysed by DNA (cytosine-5)-methyltransferase 1: dcm (LLKF_1377), dcm (LLKF_1375).
* Methanethiol => L-Methionine. O-Acetyl-L-homoserine + Methanethiol <=> L-Methionine + Acetate (R00651, EC 2.5.1.49). Catalysed by O-acetylhomoserine (thiol)-lyase: cysD (LLKF_0052).
* L-Homoserine => O-Acetyl-L-homoserine. Acetyl-CoA + L-Homoserine <=> CoA + O-Acetyl-L-homoserine (R01776, EC 2.3.1.31). Catalysed by homoserine O-succinyltransferase/O-acetyltransferase: metA.
* O-Acetyl-L-homoserine => L-Homocysteine. O-Acetyl-L-homoserine + Hydrogen sulfide <=> L-Homocysteine + Acetate (R01287, EC 2.5.1.49). Catalysed by O-acetylhomoserine (thiol)-lyase: cysD.
* O-Acetyl-L-homoserine => L-Homocysteine. O-Acetyl-L-homoserine + Thiosulfate + Thioredoxin + H+ <=> L-Homocysteine + Sulfite + Thioredoxin disulfide + Acetate (R02026). Catalysed by cystathionine gamma-synthase: cgs; O-acetylhomoserine (thiol)-lyase: cysD.
* O-Acetyl-L-homoserine => L-Cystathionine. O-Acetyl-L-homoserine + L-Cysteine <=> L-Cystathionine + Acetate (R03217, EC 2.5.1.48). Catalysed by cystathionine gamma-synthase: cgs.
* O-Succinyl-L-homoserine => 2-Oxobutanoate. O-Succinyl-L-homoserine + H2O <=> 2-Oxobutanoate + Succinate + Ammonia (R00999, EC 2.5.1.48). Catalysed by cystathionine gamma-synthase: cgs.
* 2-Oxobutanoate <=> (S)-2-Aminobutanoate. (S)-2-Aminobutanoate + 2-Oxoglutarate <=> 2-Oxobutanoate + L-Glutamate (R10991, EC 2.6.1.42). Catalysed by branched-chain amino acid aminotransferase: bcaT (LLKF_1354).
* O-Succinyl-L-homoserine => L-Homocysteine. O-Succinyl-L-homoserine + Hydrogen sulfide <=> L-Homocysteine + Succinate (R01288, EC 2.5.1.48). Catalysed by cystathionine gamma-synthase: cgs.
* L-Cysteine <=> Pyruvate. L-Cysteine + H2O <=> Hydrogen sulfide + Pyruvate + Ammonia (R00782, EC 4.4.1.13). Catalysed by cysteine-S-conjugate beta-lyase: cblB; cysteine-S-conjugate beta-lyase: cblA.
* Mercaptopyruvate => 3-Mercaptolactate. 3-Mercaptolactate + NAD+ <=> Mercaptopyruvate + NADH + H+ (R03104, EC 1.1.1.27). Catalysed by L-lactate dehydrogenase: LLKF_0494, ldhB (LLKF_0427), ldhL (LLKF_1422), ldhX (LLKF_1154).
* L-Cystine => Thiocysteine. L-Cystine + H2O <=> Pyruvate + Ammonia + Thiocysteine (R02408, EC 4.4.1.13). Catalysed by cysteine-S-conjugate beta-lyase: cblB; cysteine-S-conjugate beta-lyase: cblA.
* L-Serine => Dehydroalanine. L-Serine <=> Dehydroalanine + H2O (R00590, EC 4.3.1.17). Catalysed by L-serine dehydratase: sdaB (LLKF_0842), sdaA (LLKF_0843).
* O-Phospho-L-serine <=> 3-Phosphonooxypyruvate. O-Phospho-L-serine + 2-Oxoglutarate <=> 3-Phosphonooxypyruvate + L-Glutamate (R04173, EC 2.6.1.52). Catalysed by phosphoserine aminotransferase: serC (LLKF_0581).
* 3-Phosphonooxypyruvate <=> 3-Phospho-D-glycerate. 3-Phospho-D-glycerate + NAD+ <=> 3-Phosphonooxypyruvate + NADH + H+ (R01513, EC 1.1.1.95). Catalysed by D-3-phosphoglycerate dehydrogenase / 2-oxoglutarate reductase: serA (LLKF_0582).
* O-Phospho-L-serine => L-Cysteine. O-Phospho-L-serine + Hydrogen sulfide <=> L-Cysteine + Orthophosphate (R07274, EC 2.5.1.47). Catalysed by cysteine synthase: cysK.
* L-Methionine S-oxide => L-Methionine. L-Methionine + Thioredoxin disulfide + H2O <=> L-Methionine S-oxide + Thioredoxin (R02025, EC 1.8.4.14). Catalysed by L-methionine (R)-S-oxide reductase: ywiB (LLKF_2441).

Name of this pathway: Cysteine and methionine metabolism - Lactococcus lactis subsp. lactis KF147
KEGG pathway llk00270
Class: Metabolism > Amino acid metabolism

Cysteine and methionine are sulfur-containing amino acids. Cysteine is synthesized from serine through different pathways in different organism groups. In bacteria and plants, cysteine is converted from serine (via acetylserine) by transfer of hydrogen sulfide. In animals, methionine-derived homocysteine is used as sulfur source and its condensation product with serine (cystathionine) is converted to cysteine. Cysteine is metabolized to pyruvate in multiple routes. Methionine is an essential amino acid, which animals cannot synthesize. In bacteria and plants, methionine is synthesized from aspartate. S-Adenosylmethionine (SAM), synthesized from methionine and ATP, is a methyl group donor in many important transfer reactions including DNA methylation for regulation of gene expression. SAM may also be used to regenerate methionine in the methionine salvage pathway.

## Modules complete in this genome
* Cysteine biosynthesis, serine => cysteine (M00021)
* Methionine biosynthesis, aspartate => homoserine => methionine (M00017)
